Peptide metabolism in Homo sapiens
Subsystem of blankName (QuantitativeBiology/ai-hackathon-humangem), a genome-scale metabolic model of Homo sapiens. It holds 242 reactions.

- 2 H2O + Alanyl-Arginyl-Cysteine ⇌ alanine + arginine + cysteine in the cytosol. Metabolism (Formation/Degradation) of AlaArgCys, no gene assigned.
- 2 H2O + Alanyl-Arginyl-Glycine ⇌ alanine + arginine + glycine in the cytosol. Metabolism (Formation/Degradation) of AlaArgGly, no gene assigned.
- 2 H2O + Alanyl-Asparaginyl-Leucine ⇌ alanine + asparagine + leucine in the cytosol. Metabolism (Formation/Degradation) of AlaAsnLeu, no gene assigned.
- 2 H2O + Alanyl-Glycyl-Lysine ⇌ alanine + glycine + lysine in the cytosol. Metabolism (Formation/Degradation) of AlaGlyLys, no gene assigned.
- 2 H2O + Alanyl-Histidyl-Alanine ⇌ 2 alanine + histidine in the cytosol. Metabolism (Formation/Degradation) of AlaHisAla, no gene assigned.
- 2 H2O + Alanyl-Lysine-Threonine ⇌ alanine + lysine + threonine in the cytosol. Metabolism (Formation/Degradation) of AlaLysThr, no gene assigned.
- 2 H2O + Arginyl-Alanine-Phenylalanine ⇌ alanine + arginine + phenylalanine in the cytosol. Metabolism (Formation/Degradation) of ArgAlaPhe, no gene assigned.
- 2 H2O + Arginyl-Alanyl-Threonine ⇌ alanine + arginine + threonine in the cytosol. Metabolism (Formation/Degradation) of ArgAlaThr, no gene assigned.
- 2 H2O + Asparaginyl-Alanyl-Arginine ⇌ alanine + arginine + aspartate in the cytosol. Metabolism (Formation/Degradation) of AspAlaArg, no gene assigned.
- 2 H2O + Glutamyl-Tryptophanyl-Alanine ⇌ alanine + glutamate + tryptophan in the cytosol. Metabolism (Formation/Degradation) of GluTrpAla, no gene assigned.
- 2 H2O + Histidyl-Glutaminyl-Alanine ⇌ alanine + glutamine + histidine in the cytosol. Metabolism (Formation/Degradation) of HisGlnAla, no gene assigned.
- 2 H2O + Histidyl-Lysyl-Alanine ⇌ alanine + histidine + lysine in the cytosol. Metabolism (Formation/Degradation) of HisLysAla, no gene assigned.
- 2 H2O + Leucyl-Alanyl-Arginine ⇌ alanine + arginine + leucine in the cytosol. Metabolism (Formation/Degradation) of LeuAlaArg, no gene assigned.
- 2 H2O + Phenylalanyl-Lysyl-Alanine ⇌ alanine + lysine + phenylalanine in the cytosol. Metabolism (Formation/Degradation) of PheLysAla, no gene assigned.
- 2 H2O + Seryl-Arginyl-Alanine ⇌ alanine + arginine + serine in the cytosol. Metabolism (Formation/Degradation) of SerArgAla, no gene assigned.
- 2 H2O + Tryptophanyl-Alanyl-Proline ⇌ alanine + proline + tryptophan in the cytosol. Metabolism (Formation/Degradation) of TrpAlaPro, no gene assigned.
- 2 H2O + Tryptophanyl-Arginyl-Alanine ⇌ alanine + arginine + tryptophan in the cytosol. Metabolism (Formation/Degradation) of TrpArgAla, no gene assigned.
- H2O + Tyrosyl-Alanine ⇌ alanine + tyrosine in the cytosol. Metabolism (Formation/Degradation) of TyrAla, no gene assigned.
- 2 H2O + Tyrosyl-Alaninyl-Phenylalanine ⇌ alanine + phenylalanine + tyrosine in the cytosol. Metabolism (Formation/Degradation) of TyrAlaPhe, no gene assigned.
- 2 H2O + Arginyl-Leucyl-Phenylalanine ⇌ arginine + leucine + phenylalanine in the cytosol. Metabolism (Formation/Degradation) of ArgLeuPhe, no gene assigned.
- arginine + D-alanyl-D-alanine ⇌ H2O + Arginyl-Alanyl-Alanine in the cytosol. Metabolism (Formation/Degradation) of ArgAlaAla, no gene assigned. MetaNetX MNXR154704.
- H2O + Arginyl-Arginine ⇌ 2 arginine in the cytosol. Metabolism (Formation/Degradation) of ArgArg, no gene assigned.
- 2 H2O + Arginyl-Arginyl-Lysine ⇌ 2 arginine + lysine in the cytosol. Metabolism (Formation/Degradation) of ArgArgLys, no gene assigned.
- 2 H2O + Arginyl-Arginyl-Metheonine ⇌ 2 arginine + methionine in the cytosol. Metabolism (Formation/Degradation) of ArgArgMet, no gene assigned.
- 2 H2O + Arginyl-Cystinyl-Glycine ⇌ arginine + cysteine + glycine in the cytosol. Metabolism (Formation/Degradation) of ArgCysGly, no gene assigned.
- 2 H2O + Arginyl-Cystinyl-Serine ⇌ arginine + cysteine + serine in the cytosol. Metabolism (Formation/Degradation) of ArgCysSer, no gene assigned.
- 2 H2O + Arginyl-Glutamyl-Glutamate ⇌ arginine + 2 glutamate in the cytosol. Metabolism (Formation/Degradation) of ArgGluGlu, no gene assigned.
- 2 H2O + Arginyl-Glutamyl-Proline ⇌ arginine + glutamate + proline in the cytosol. Metabolism (Formation/Degradation) of ArgGluPro, no gene assigned.
- arginine + Glycyl-Glycine ⇌ H2O + Arginyl-Glycyl-Glycine in the cytosol. Metabolism (Formation/Degradation) of ArgGlyGly, no gene assigned.
- 2 H2O + Arginyl-Histidyl-Threonine ⇌ arginine + histidine + threonine in the cytosol. Metabolism (Formation/Degradation) of ArgHisThr, no gene assigned.
- 2 H2O + Arginyl-Lysyl-Aspartate ⇌ arginine + aspartate + lysine in the cytosol. Metabolism (Formation/Degradation) of ArgLysAsp, no gene assigned.
- 2 H2O + Arginyl-Phenylalanine-Arginine ⇌ 2 arginine + phenylalanine in the cytosol. Metabolism (Formation/Degradation) of ArgPheArg, no gene assigned.
- 2 H2O + Arginyl-Prolyl-Methionine ⇌ arginine + methionine + proline in the cytosol. Metabolism (Formation/Degradation) of ArgProMet, no gene assigned.
- 2 H2O + Arginyl-Prolyl-Threonine ⇌ arginine + proline + threonine in the cytosol. Metabolism (Formation/Degradation) of ArgProThr, no gene assigned.
- 2 H2O + Arginyl-Seryl-Serine ⇌ arginine + 2 serine in the cytosol. Metabolism (Formation/Degradation) of ArgSerSer, no gene assigned.
- 2 H2O + Arginyl-Tyrosyl-Valine ⇌ arginine + tyrosine + valine in the cytosol. Metabolism (Formation/Degradation) of ArgTyrVal, no gene assigned.
- 2 H2O + Arginyl-Valyl-Cysteine ⇌ arginine + cysteine + valine in the cytosol. Metabolism (Formation/Degradation) of ArgValCys, no gene assigned.
- 2 H2O + Arginyl-Valyl-Tryptophan ⇌ arginine + tryptophan + valine in the cytosol. Metabolism (Formation/Degradation) of ArgValTrp, no gene assigned.
- 2 H2O + Asparaginyl-Asparaginyl-Arginine ⇌ arginine + 2 asparagine in the cytosol. Metabolism (Formation/Degradation) of AsnAsnArg, no gene assigned.
- 2 H2O + Glutaminyl-Arginyl-Leucine ⇌ arginine + glutamate + leucine in the cytosol. Metabolism (Formation/Degradation) of GluArgLeu, no gene assigned.
- 2 H2O + Histidyl-Arginyl-Cysteine ⇌ arginine + cysteine + histidine in the cytosol. Metabolism (Formation/Degradation) of HisArgCys, no gene assigned.
- 2 H2O + Histidyl-Arginyl-Serine ⇌ arginine + histidine + serine in the cytosol. Metabolism (Formation/Degradation) of HisArgSer, no gene assigned.
- 2 H2O + Histidyl-Phenylalanyl-Arginine ⇌ arginine + histidine + phenylalanine in the cytosol. Metabolism (Formation/Degradation) of HisPheArg, no gene assigned.
- 2 H2O + Isoleucyl-Arginyl-Isoleucine ⇌ arginine + 2 isoleucine in the cytosol. Metabolism (Formation/Degradation) of IleArgIle, no gene assigned.
- 2 H2O + Isolecyl-Glycyl-Arginine ⇌ arginine + glycine + isoleucine in the cytosol. Metabolism (Formation/Degradation) of IleGlyArg, no gene assigned.
- 2 H2O + Isolecyl-Seryl-Arginine ⇌ arginine + isoleucine + serine in the cytosol. Metabolism (Formation/Degradation) of IleSerArg, no gene assigned.
- 2 H2O + Leucyl-Prolyl-Arginine ⇌ arginine + leucine + proline in the cytosol. Metabolism (Formation/Degradation) of LeuProArg, no gene assigned.
- 2 H2O + Leucyl-Tryptophanyl-Arginine ⇌ arginine + leucine + tryptophan in the cytosol. Metabolism (Formation/Degradation) of LeuTrpArg, no gene assigned.
- H+ + 2 H2O + Lysyl-Arginyl-Leucine ⇌ arginine + leucine + lysine in the cytosol. Metabolism (Formation/Degradation) of LysArgLeu, no gene assigned.
- 2 H2O + Lysyl-Tryptophanyl-Arginine ⇌ arginine + lysine + tryptophan in the cytosol. Metabolism (Formation/Degradation) of LysTrpArg, no gene assigned.
- 2 H2O + Methionyl-Arginyl-Leucine ⇌ arginine + leucine + methionine in the cytosol. Metabolism (Formation/Degradation) of MetArgLeu, no gene assigned.
- 2 H2O + Methionyl-Glycyl-Arginine ⇌ arginine + glycine + methionine in the cytosol. Metabolism (Formation/Degradation) of MetGlyArg, no gene assigned.
- 2 H2O + Methionyl-Phenylalanyl-Arginine ⇌ arginine + methionine + phenylalanine in the cytosol. Metabolism (Formation/Degradation) of MetPheArg, no gene assigned.
- 2 H2O + Phenylalanyl-Prolyl-Arginine ⇌ arginine + phenylalanine + proline in the cytosol. Metabolism (Formation/Degradation) of PheProArg, no gene assigned.
- 2 H2O + Prolyl-Arginyl-Aspartate ⇌ arginine + aspartate + proline in the cytosol. Metabolism (Formation/Degradation) of ProArgAsp, no gene assigned.
- 2 H2O + Prolyl-Arginyl-Cysteine ⇌ arginine + cysteine + proline in the cytosol. Metabolism (Formation/Degradation) of ProArgCys, no gene assigned.
- 2 H2O + Prolyl-Leucyl-Arginine ⇌ arginine + leucine + proline in the cytosol. Metabolism (Formation/Degradation) of ProLeuArg, no gene assigned.
- 2 H2O + Prolyl-Prolyl-Arginine ⇌ arginine + 2 proline in the cytosol. Metabolism (Formation/Degradation) of ProProArg, no gene assigned.
- 2 H2O + Seryl-Arginyl-Tryptophan ⇌ arginine + serine + tryptophan in the cytosol. Metabolism (Formation/Degradation) of SerArgTrp, no gene assigned.
- 2 H2O + Seryl-Cysteinyl-Arginine ⇌ arginine + cysteine + serine in the cytosol. Metabolism (Formation/Degradation) of SerCysArg, no gene assigned.
- 2 H2O + Threonyl-Arginyl-Tyrosine ⇌ arginine + threonine + tyrosine in the cytosol. Metabolism (Formation/Degradation) of ThrArgTyr, no gene assigned.
- 2 H2O + Threonyl-Isoleucyl-Arginine ⇌ arginine + isoleucine + threonine in the cytosol. Metabolism (Formation/Degradation) of ThrIleArg, no gene assigned.
- 2 H2O + Threonyl-Methionyl-Arginine ⇌ arginine + methionine + threonine in the cytosol. Metabolism (Formation/Degradation) of ThrMetArg, no gene assigned.
- 2 H2O + Threonyl-Phenylalanyl-Arginine ⇌ arginine + phenylalanine + threonine in the cytosol. Metabolism (Formation/Degradation) of ThrPheArg, no gene assigned.
- 2 H2O + Threonyl-Seryl-Arginine ⇌ arginine + serine + threonine in the cytosol. Metabolism (Formation/Degradation) of ThrSerArg, no gene assigned.
- 2 H2O + Threonyl-Threonyl-Arginine ⇌ arginine + 2 threonine in the cytosol. Metabolism (Formation/Degradation) of ThrThrArg, no gene assigned.
- 2 H2O + Tryptophanyl-Methionyl-Arginine ⇌ arginine + methionine + tryptophan in the cytosol. Metabolism (Formation/Degradation) of TrpMetArg, no gene assigned.
- 2 H2O + Tyrosyl-Arginyl-Glutamate ⇌ arginine + glutamate + tyrosine in the cytosol. Metabolism (Formation/Degradation) of TyrArgGlu, no gene assigned.
- 2 H2O + Tyrosyl-Arginyl-Serine ⇌ arginine + serine + tyrosine in the cytosol. Metabolism (Formation/Degradation) of TyrArgSer, no gene assigned.
- 2 H2O + Tyrosyl-Aspartyl-Arginine ⇌ arginine + aspartate + tyrosine in the cytosol. Metabolism (Formation/Degradation) of TyrAspArg, no gene assigned.
- 2 H2O + Tyrosyl-Leucyl-Arginine ⇌ arginine + leucine + tyrosine in the cytosol. Metabolism (Formation/Degradation) of TyrLeuArg, no gene assigned.
- 2 H2O + Valyl-Arginyl-Glycine ⇌ arginine + glycine + valine in the cytosol. Metabolism (Formation/Degradation) of ValArgGly, no gene assigned.
- 2 H2O + Valyl-Phenylalanyl-Arginine ⇌ arginine + phenylalanine + valine in the cytosol. Metabolism (Formation/Degradation) of ValPheArg, no gene assigned.
- 2 H2O + Valyl-Seryl-Arginine ⇌ arginine + serine + valine in the cytosol. Metabolism (Formation/Degradation) of ValSerArg, no gene assigned.
- 2 H2O + Cystyl-Seryl-Methionine ⇌ cysteine + methionine + serine in the cytosol. Metabolism (Formation/Degradation) of CysSerMet, no gene assigned.
- 2 H2O + Asparaginyl-Cysteinyl-Cysteine ⇌ asparagine + 2 cysteine in the cytosol. Metabolism (Formation/Degradation) of AsnCysCys, no gene assigned.
- 2 H2O + Asparaginyl-Methionyl-Proline ⇌ asparagine + methionine + proline in the cytosol. Metabolism (Formation/Degradation) of AsnMetPro, no gene assigned.
- 2 H2O + Asparaginyl-Phenylalanyl-Aspartate ⇌ asparagine + aspartate + phenylalanine in the cytosol. Metabolism (Formation/Degradation) of AsnPheAsp, no gene assigned.
- 2 H2O + Asparaginyl-Phenylalanyl-Cysteine ⇌ asparagine + cysteine + phenylalanine in the cytosol. Metabolism (Formation/Degradation) of AsnPheCys, no gene assigned.
- 2 H2O + Asparaginyl-Tyrosyl-Glycine ⇌ asparagine + glycine + tyrosine in the cytosol. Metabolism (Formation/Degradation) of AsnTyrGly, no gene assigned.
- 2 H2O + Asparaginyl-Tyrosyl-Phenylalanine ⇌ asparagine + phenylalanine + tyrosine in the cytosol. Metabolism (Formation/Degradation) of AsnTyrPhe, no gene assigned.
- 2 H2O + Asparaginyl-Tyrosyl-Threonine ⇌ asparagine + threonine + tyrosine in the cytosol. Metabolism (Formation/Degradation) of AsnTyrThr, no gene assigned.
- 2 H2O + Aspartyl-Asparaginyl-Glutamate ⇌ asparagine + aspartate + glutamate in the cytosol. Metabolism (Formation/Degradation) of AspAsnGlu, no gene assigned.
- 2 H2O + Aspartyl-Valyl-Asparagine ⇌ asparagine + aspartate + valine in the cytosol. Metabolism (Formation/Degradation) of AspValAsn, no gene assigned.
- 2 H2O + Cystyl-Asparaginyl-Methionine ⇌ asparagine + cysteine + methionine in the cytosol. Metabolism (Formation/Degradation) of CysAsnMet, no gene assigned.
- 2 H2O + Cystyl-Tyrosyl-Asparagine ⇌ asparagine + cysteine + tyrosine in the cytosol. Metabolism (Formation/Degradation) of CysTyrAsn, no gene assigned.
- 2 H2O + Glutaminyl-Asparaginyl-Glutamine ⇌ asparagine + 2 glutamine in the cytosol. Metabolism (Formation/Degradation) of GlnAsnGln, no gene assigned.
- 2 H2O + Glutaminyl-Asparaginyl-Leucine ⇌ asparagine + glutamate + leucine in the cytosol. Metabolism (Formation/Degradation) of GluAsnLeu, no gene assigned.
- 2 H2O + Glycyl-Histidyl-Asparagine ⇌ asparagine + glycine + histidine in the cytosol. Metabolism (Formation/Degradation) of GlyHisAsn, no gene assigned.
- 2 H2O + Isoleucyl-Asparaginyl-Histidine ⇌ asparagine + histidine + isoleucine in the cytosol. Metabolism (Formation/Degradation) of IleAsnHis, no gene assigned.
- 2 H2O + Leucyl-Asparaginyl-Aspartate ⇌ asparagine + aspartate + leucine in the cytosol. Metabolism (Formation/Degradation) of LeuAsnAsp, no gene assigned.
- 2 H2O + Methionyl-Asparaginyl-Tyrosine ⇌ asparagine + methionine + tyrosine in the cytosol. Metabolism (Formation/Degradation) of MetAsnTyr, no gene assigned.
- 2 H2O + Phenylalanyl-Asparaginyl-Methionine ⇌ asparagine + methionine + phenylalanine in the cytosol. Metabolism (Formation/Degradation) of PheAsnMet, no gene assigned.
- 2 H2O + Phenylalanyl-Phenylalaninyl-Asparagine ⇌ asparagine + 2 phenylalanine in the cytosol. Metabolism (Formation/Degradation) of PhePheAsn, no gene assigned.
- 2 H2O + Prolyl-Asparaginyl-Cysteine ⇌ asparagine + cysteine + proline in the cytosol. Metabolism (Formation/Degradation) of ProAsnCys, no gene assigned.
- 2 H2O + Threonyl-Asparaginyl-Tyrosine ⇌ asparagine + threonine + tyrosine in the cytosol. Metabolism (Formation/Degradation) of ThrAsnTyr, no gene assigned.
- 2 H2O + Valyl-Histidyl-Asparagine ⇌ asparagine + histidine + valine in the cytosol. Metabolism (Formation/Degradation) of ValHisAsn, no gene assigned.
- 2 H2O + Aspartyl-Histidyl-Cysteine ⇌ aspartate + cysteine + histidine in the cytosol. Metabolism (Formation/Degradation) of AspHisCys, no gene assigned.
- H2O + Aspartyl-Glutamate ⇌ aspartate + glutamate in the cytosol. Metabolism (Formation/Degradation) of AspGlu, no gene assigned.
- 2 H2O + Aspartyl-Glutamyl-Proline ⇌ aspartate + glutamate + proline in the cytosol. Metabolism (Formation/Degradation) of AspGluPro, no gene assigned.
- 2 H2O + Aspartyl-Glutamyl-Tryptophan ⇌ aspartate + glutamate + tryptophan in the cytosol. Metabolism (Formation/Degradation) of AspGluTrp, no gene assigned.
- 2 H2O + Aspartyl-Histidyl-Proline ⇌ aspartate + histidine + proline in the cytosol. Metabolism (Formation/Degradation) of AspHisPro, no gene assigned.
- 2 H2O + Aspartyl-Lysyl-Glutamate ⇌ aspartate + glutamate + lysine in the cytosol. Metabolism (Formation/Degradation) of AspLysGlu, no gene assigned.
- 2 H2O + Aspartyl-Lysyl-Histidine ⇌ aspartate + histidine + lysine in the cytosol. Metabolism (Formation/Degradation) of AspLysHis, no gene assigned.
- 2 H2O + Aspartyl-Methionyl-Aspartate ⇌ 2 aspartate + methionine in the cytosol. Metabolism (Formation/Degradation) of AspMetAsp, no gene assigned.
- 2 H2O + Aspartyl-Prolyl-Lysine ⇌ aspartate + lysine + proline in the cytosol. Metabolism (Formation/Degradation) of AspProLys, no gene assigned.
- 2 H2O + Cystyl-Aspartyl-Phenylalanine ⇌ aspartate + cysteine + phenylalanine in the cytosol. Metabolism (Formation/Degradation) of CysAspPhe, no gene assigned.
- H2O + Histidyl-Aspartate ⇌ aspartate + histidine in the cytosol. Metabolism (Formation/Degradation) of HisAsp, no gene assigned.
- H2O + Isolecyl-Aspartate ⇌ aspartate + isoleucine in the cytosol. Metabolism (Formation/Degradation) of IleAsp, no gene assigned.
- 2 H2O + Leucyl-Aspartyl-Lysine ⇌ aspartate + leucine + lysine in the cytosol. Metabolism (Formation/Degradation) of LeuAspLys, no gene assigned.
- H2O + Phenylalanyl-Aspartate ⇌ aspartate + phenylalanine in the cytosol. Metabolism (Formation/Degradation) of PheAsp, no gene assigned.
- 2 H2O + Phenylalanyl-Leucyl-Aspartate ⇌ aspartate + leucine + phenylalanine in the cytosol. Metabolism (Formation/Degradation) of PheLeuAsp, no gene assigned.
- 2 H2O + Tryptophanyl-Aspartyl-Aspartate ⇌ 2 aspartate + tryptophan in the cytosol. Metabolism (Formation/Degradation) of TrpAspAsp, no gene assigned.
- 2 H2O + Tryptophanyl-Valyl-Aspartate ⇌ aspartate + tryptophan + valine in the cytosol. Metabolism (Formation/Degradation) of TrpValAsp, no gene assigned.
- 2 H2O + Tryptophanyl-Glycyl-Aspartate ⇌ aspartate + glycine + tryptophan in the cytosol. Metabolism (Formation/Degradation) of TrpGlyAsp, no gene assigned.
- 2 H2O + Glycyl-Histidyl-Lysine ⇌ glycine + histidine + lysine in the cytosol. Metabolism (Formation/Degradation) of GlyHisLys, no gene assigned.
- 2 H2O + Glycyl-Lysyl-Cysteine ⇌ cysteine + glycine + lysine in the cytosol. Metabolism (Formation/Degradation) of GlyLysCys, no gene assigned.
- H2O + Cystyl-Cysteine ⇌ 2 cysteine in the cytosol. Metabolism (Formation/Degradation) of CysCys, no gene assigned.
- 2 H2O + Cystyl-Glutaminyl-Methionine ⇌ cysteine + glutamine + methionine in the cytosol. Metabolism (Formation/Degradation) of CysGlnMet, no gene assigned.
- 2 H2O + Cystyl-Glutamyl-Histidine ⇌ cysteine + glutamate + histidine in the cytosol. Metabolism (Formation/Degradation) of CysGluHis, no gene assigned.
- 2 H2O + Cystyl-Glutamyl-Tryptophan ⇌ cysteine + glutamate + tryptophan in the cytosol. Metabolism (Formation/Degradation) of CysGluTrp, no gene assigned.
- 2 H2O + Cystyl-Leucyl-Threonine ⇌ cysteine + leucine + threonine in the cytosol. Metabolism (Formation/Degradation) of CysLeuThr, no gene assigned.
- 2 H2O + Histidyl-Cystyl-Cysteine ⇌ 2 cysteine + histidine in the cytosol. Metabolism (Formation/Degradation) of HisCysCys, no gene assigned.
- 2 H2O + Lysyl-Cysteinyl-Histidine ⇌ cysteine + histidine + lysine in the cytosol. Metabolism (Formation/Degradation) of LysCysHis, no gene assigned.
- H2O + Prolyl-Cysteine ⇌ cysteine + proline in the cytosol. Metabolism (Formation/Degradation) of ProCys, no gene assigned.
- 2 H2O + Tyrosyl-Cysteinyl-Glycine ⇌ cysteine + glycine + tyrosine in the cytosol. Metabolism (Formation/Degradation) of TyrCysGly, no gene assigned.
- 2 H2O + Tyrosyl-Cysteinyl-Threonine ⇌ cysteine + threonine + tyrosine in the cytosol. Metabolism (Formation/Degradation) of TyrCysThr, no gene assigned.
- H2O + Glutamyl-Threonine ⇌ glutamate + threonine in the cytosol. Metabolism (Formation/Degradation) of GluThr, no gene assigned.
- 2 H2O + Glutaminyl-Prolyl-Glutamate ⇌ glutamate + glutamine + proline in the cytosol. Metabolism (Formation/Degradation) of GlnProGlu, no gene assigned.
- 2 H2O + Glutaminyl-Tryptophanyl-Glutamate ⇌ glutamate + glutamine + tryptophan in the cytosol. Metabolism (Formation/Degradation) of GlnTrpGlu, no gene assigned.
- H2O + Glutamyl-Glutamate ⇌ 2 glutamate in the cytosol. Metabolism (Formation/Degradation) of GluGlu, no gene assigned.
- 2 H2O + Glutamyl-Isoleucyl-Lysine ⇌ glutamate + isoleucine + lysine in the cytosol. Metabolism (Formation/Degradation) of GluIleLys, no gene assigned.
- H2O + Glutamyl-Leucine ⇌ glutamate + leucine in the cytosol. Metabolism (Formation/Degradation) of GluLeu, no gene assigned.
- H2O + Glutamyl-Methionine ⇌ glutamate + methionine in the cytosol. Metabolism (Formation/Degradation) of GluMet, no gene assigned.
- 2 H2O + Glutamyl-Methioninyl-Histidine ⇌ glutamate + histidine + methionine in the cytosol. Metabolism (Formation/Degradation) of GluMetHis, no gene assigned.
- 2 H2O + Glutamyl-Threonyl-Lysine ⇌ glutamate + lysine + threonine in the cytosol. Metabolism (Formation/Degradation) of GluThrLys, no gene assigned.
- H2O + Histidyl-Glutamate ⇌ glutamate + histidine in the cytosol. Metabolism (Formation/Degradation) of HisGlu, no gene assigned.
- 2 H2O + Histidyl-Glutamyl-Glutamine ⇌ glutamate + glutamine + histidine in the cytosol. Metabolism (Formation/Degradation) of HisGluGln, no gene assigned.
- 2 H2O + Histidyl-Lysyl-Glutamate ⇌ glutamate + histidine + lysine in the cytosol. Metabolism (Formation/Degradation) of HisLysGlu, no gene assigned.
- 2 H2O + Isolecyl-Glutaminyl-Glutamate ⇌ glutamate + glutamine + isoleucine in the cytosol. Metabolism (Formation/Degradation) of IleGlnGlu, no gene assigned.
- 2 H2O + Lysyl-Glutamyl-Glutamate ⇌ 2 glutamate + lysine in the cytosol. Metabolism (Formation/Degradation) of LysGluGlu, no gene assigned.
- 2 H2O + Prolyl-Glutamatsyl-Lysine ⇌ glutamate + lysine + proline in the cytosol. Metabolism (Formation/Degradation) of ProGluLys, no gene assigned.
- 2 H2O + Seryl-Glycyl-Glutamate ⇌ glutamate + glycine + serine in the cytosol. Metabolism (Formation/Degradation) of SerGlyGlu, no gene assigned.
- 2 H2O + Threonyl-Glutaminyl-Glutamate ⇌ glutamate + glutamine + threonine in the cytosol. Metabolism (Formation/Degradation) of ThrGlnGlu, no gene assigned.
- 2 H2O + Tryptophanyl-Glutamyl-Glycine ⇌ glutamate + glycine + tryptophan in the cytosol. Metabolism (Formation/Degradation) of TrpGluGly, no gene assigned.
- 2 H2O + Tryptophanyl-Glutamyl-Leucine ⇌ glutamate + leucine + tryptophan in the cytosol. Metabolism (Formation/Degradation) of TrpGluLeu, no gene assigned.
- 2 H2O + Tryptophanyl-Glutamyl-Proline ⇌ glutamate + proline + tryptophan in the cytosol. Metabolism (Formation/Degradation) of TrpGluPro, no gene assigned.
- 2 H2O + Tryptophanyl-Glutamyl-Tyrosine ⇌ glutamate + tryptophan + tyrosine in the cytosol. Metabolism (Formation/Degradation) of TrpGluTyr, no gene assigned.
- 2 H2O + Tryptophanyl-Threonyl-Glutamate ⇌ glutamate + threonine + tryptophan in the cytosol. Metabolism (Formation/Degradation) of TrpThrGlu, no gene assigned.
- H2O + Tyrosyl-Glutamate ⇌ glutamate + tyrosine in the cytosol. Metabolism (Formation/Degradation) of TyrGlu, no gene assigned.
- 2 H2O + Glutaminyl-Tyrosyl-Leucine ⇌ glutamine + leucine + tyrosine in the cytosol. Metabolism (Formation/Degradation) of GlnTyrLeu, no gene assigned.
- 2 H2O + Glutaminyl-Histidyl-Histidine ⇌ glutamine + 2 histidine in the cytosol. Metabolism (Formation/Degradation) of GlnHisHis, no gene assigned.
- 2 H2O + Glutaminyl-Histidyl-Lysine ⇌ glutamine + histidine + lysine in the cytosol. Metabolism (Formation/Degradation) of GlnHisLys, no gene assigned.
- 2 H2O + Glutaminyl-Lysyl-Lysine ⇌ glutamine + 2 lysine in the cytosol. Metabolism (Formation/Degradation) of GlnLysLys, no gene assigned.
- 2 H2O + Glutaminyl-Lysyl-Tryptophan ⇌ glutamine + lysine + tryptophan in the cytosol. Metabolism (Formation/Degradation) of GlnLysTrp, no gene assigned.
- 2 H2O + Histidyl-Methionyl-Glutamine ⇌ glutamine + histidine + methionine in the cytosol. Metabolism (Formation/Degradation) of HisMetGln, no gene assigned.
- 2 H2O + Lysyl-Glutaminyl-Phenylalanine ⇌ glutamine + lysine + phenylalanine in the cytosol. Metabolism (Formation/Degradation) of LysGlnPhe, no gene assigned.
- 2 H2O + Methionyl-Glutaminyl-Tyrosine ⇌ glutamine + methionine + tyrosine in the cytosol. Metabolism (Formation/Degradation) of MetGlnTyr, no gene assigned.
- 2 H2O + Phenylalanyl-Glutaminyl-Phenylalanine ⇌ glutamine + 2 phenylalanine in the cytosol. Metabolism (Formation/Degradation) of PheGlnPhe, no gene assigned.
- 2 H2O + Phenylalanyl-Tyrosinyl-Glutamine ⇌ glutamine + phenylalanine + tyrosine in the cytosol. Metabolism (Formation/Degradation) of PheTyrGln, no gene assigned.
- 2 H2O + Prolyl-Glutaminyl-Proline ⇌ glutamine + 2 proline in the cytosol. Metabolism (Formation/Degradation) of ProGlnPro, no gene assigned.
- 2 H2O + Prolyl-Valyl-Glutamine ⇌ glutamine + proline + valine in the cytosol. Metabolism (Formation/Degradation) of ProValGln, no gene assigned.
- 2 H2O + Threonyl-Glutaminyl-Tyrosine ⇌ glutamine + threonine + tyrosine in the cytosol. Metabolism (Formation/Degradation) of ThrGlnTyr, no gene assigned.
- 2 H2O + Tryptophanyl-Glutaminyl-Glutamine ⇌ 2 glutamine + tryptophan in the cytosol. Metabolism (Formation/Degradation) of TrpGlnGln, no gene assigned.
- 2 H2O + Tryptophanyl-Tyrosyl-Glutamine ⇌ glutamine + tryptophan + tyrosine in the cytosol. Metabolism (Formation/Degradation) of TrpTyrGln, no gene assigned.
- 2 H2O + Histidyl-Tryptophanyl-Histidine ⇌ 2 histidine + tryptophan in the cytosol. Metabolism (Formation/Degradation) of HisTrpHis, no gene assigned.
- 2 H2O + Glycyl-Valyl-Histidine ⇌ glycine + histidine + valine in the cytosol. Metabolism (Formation/Degradation) of GlyValHis, no gene assigned.
- 2 H2O + Glycyl-Lysyl-Phenylalanine ⇌ glycine + lysine + phenylalanine in the cytosol. Metabolism (Formation/Degradation) of GlyLysPhe, no gene assigned.
- 2 H2O + Glycyl-Tyrosyl-Lysine ⇌ glycine + lysine + tyrosine in the cytosol. Metabolism (Formation/Degradation) of GlyTyrLys, no gene assigned.
- 2 H2O + Histidyl-Lysyl-Lysine ⇌ glycine + histidine + lysine in the cytosol. Metabolism (Formation/Degradation) of HisGlyLys, no gene assigned.
- 2 H2O + Tryptophanyl-Glycyl-Valine ⇌ glycine + tryptophan + valine in the cytosol. Metabolism (Formation/Degradation) of TrpGlyVal, no gene assigned.
- 2 H2O + Isolecyl-Tryptophanyl-Tyrosine ⇌ isoleucine + tryptophan + tyrosine in the cytosol. Metabolism (Formation/Degradation) of IleTrpTyr, no gene assigned.
- 2 H2O + Histidyl-Lysyl-Isoleucine ⇌ histidine + isoleucine + lysine in the cytosol. Metabolism (Formation/Degradation) of HisLysIle, no gene assigned.
- 2 H2O + Histidyl-Histidyl-Lysine ⇌ 2 histidine + lysine in the cytosol. Metabolism (Formation/Degradation) of HisHisLys, no gene assigned.
- 2 H2O + Histidyl-Lysyl-Threonine ⇌ histidine + lysine + threonine in the cytosol. Metabolism (Formation/Degradation) of HisLysThr, no gene assigned.
- 2 H2O + Histidyl-Lysyl-Valine ⇌ histidine + lysine + valine in the cytosol. Metabolism (Formation/Degradation) of HisLysVal, no gene assigned.
- H2O + Histidyl-Methionine ⇌ histidine + methionine in the cytosol. Metabolism (Formation/Degradation) of HisMet, no gene assigned.
- 2 H2O + Histidyl-Prolyl-Lysine ⇌ histidine + lysine + proline in the cytosol. Metabolism (Formation/Degradation) of HisProLys, no gene assigned.
- 2 H2O + Methionyl-Histidyl-Lysine ⇌ histidine + lysine + methionine in the cytosol. Metabolism (Formation/Degradation) of MetHisLys, no gene assigned.
- 2 H2O + Phenylalanyl-Leucyl-Histidine ⇌ histidine + leucine + phenylalanine in the cytosol. Metabolism (Formation/Degradation) of PheLeuHis, no gene assigned.
- H2O + Prolyl-Histidine ⇌ histidine + proline in the cytosol. Metabolism (Formation/Degradation) of ProHis, no gene assigned.
- 2 H2O + Prolyl-Histidyl-Tyrosine ⇌ H+ + histidine + proline + tyrosine in the cytosol. Metabolism (Formation/Degradation) of ProHisTyr, no gene assigned.
- 2 H2O + Seryl-Lysyl-Histidine ⇌ histidine + lysine + serine in the cytosol. Metabolism (Formation/Degradation) of SerLysHis, no gene assigned.
- 2 H2O + Seryl-Tryptophanyl-Histidine ⇌ histidine + serine + tryptophan in the cytosol. Metabolism (Formation/Degradation) of SerTrpHis, no gene assigned.
- 2 H2O + Threonyl-Histidinyl-Histidine ⇌ 2 histidine + threonine in the cytosol. Metabolism (Formation/Degradation) of ThrHisHis, no gene assigned.
- 2 H2O + Tryptophanyl-Histidyl-Methionine ⇌ histidine + methionine + tryptophan in the cytosol. Metabolism (Formation/Degradation) of TrpHisMet, no gene assigned.
- 2 H2O + Methionyl-Methionyl-Isoleucine ⇌ isoleucine + 2 methionine in the cytosol. Metabolism (Formation/Degradation) of MetMetIle, no gene assigned.
- 2 H2O + Isolecyl-Prolyl-Lysine ⇌ isoleucine + lysine + proline in the cytosol. Metabolism (Formation/Degradation) of IleProLys, no gene assigned.
- 2 H2O + Lysyl-Phenylalanyl-Isoleucine ⇌ isoleucine + lysine + phenylalanine in the cytosol. Metabolism (Formation/Degradation) of LysPheIle, no gene assigned.
- 2 H2O + Lysyl-Tyrosyl-Isoleucine ⇌ isoleucine + lysine + tyrosine in the cytosol. Metabolism (Formation/Degradation) of LysTyrIle, no gene assigned.
- 2 H2O + Tryptophanyl-Isoleucyl-Lysine ⇌ isoleucine + lysine + tryptophan in the cytosol. Metabolism (Formation/Degradation) of TrpIleLys, no gene assigned.
- 2 H2O + Tryptophanyl-Isoleucyl-Tryptophan ⇌ isoleucine + 2 tryptophan in the cytosol. Metabolism (Formation/Degradation) of TrpIleTrp, no gene assigned.
- 2 H2O + Tryptophanyl-Threonyl-Isoleucine ⇌ isoleucine + threonine + tryptophan in the cytosol. Metabolism (Formation/Degradation) of TrpThrIle, no gene assigned.
- 2 H2O + Phenylalanyl-Phenylalaninyl-Threonine ⇌ 2 phenylalanine + threonine in the cytosol. Metabolism (Formation/Degradation) of PhePheThr, no gene assigned.
- 2 H2O + Lysyl-Valyl-Phenylalanine ⇌ lysine + phenylalanine + valine in the cytosol. Metabolism (Formation/Degradation) of LysValPhe, no gene assigned.
- 2 H2O + Lysyl-Lysyl-Lysine ⇌ 3 lysine in the cytosol. Metabolism (Formation/Degradation) of LysLysLys, no gene assigned.
- 2 H2O + Lysyl-Valyl-Tryptophan ⇌ lysine + tryptophan + valine in the cytosol. Metabolism (Formation/Degradation) of LysValTrp, no gene assigned.
- 2 H2O + Phenylalanyl-Lysyl-Proline ⇌ lysine + phenylalanine + proline in the cytosol. Metabolism (Formation/Degradation) of PheLysPro, no gene assigned.
- 2 H2O + Phenylalanyl-Threonyl-Lysine ⇌ lysine + phenylalanine + threonine in the cytosol. Metabolism (Formation/Degradation) of PheThrLys, no gene assigned.
- 2 H2O + Phenylalanyl-Tyrosinyl-Lysine ⇌ lysine + phenylalanine + tyrosine in the cytosol. Metabolism (Formation/Degradation) of PheTyrLys, no gene assigned.
- 2 H2O + Prolyl-Lysyl-Proline ⇌ lysine + 2 proline in the cytosol. Metabolism (Formation/Degradation) of ProLysPro, no gene assigned.
- 2 H2O + Prolyl-Tryptophanyl-Lysine ⇌ lysine + proline + tryptophan in the cytosol. Metabolism (Formation/Degradation) of ProTrpLys, no gene assigned.
- 2 H2O + Seryl-Phenylalanyl-Lysine ⇌ lysine + phenylalanine + serine in the cytosol. Metabolism (Formation/Degradation) of SerPheLys, no gene assigned.
- H2O + Tryptophanyl-Lysine ⇌ lysine + tryptophan in the cytosol. Metabolism (Formation/Degradation) of TrpLys, no gene assigned.
- 2 H2O + Valyl-Lysyl-Tyrosine ⇌ lysine + tyrosine + valine in the cytosol. Metabolism (Formation/Degradation) of ValLysTyr, no gene assigned.
- 2 H2O + Leucyl-Tyrosyl-Tyrosine ⇌ leucine + 2 tyrosine in the cytosol. Metabolism (Formation/Degradation) of LeuTyrTyr, no gene assigned.
- 2 H2O + Leucyl-Leucyl-Tryptophan ⇌ 2 leucine + tryptophan in the cytosol. Metabolism (Formation/Degradation) of LeuLeuTrp, no gene assigned.
- H2O + Leucyl-Proline ⇌ leucine + proline in the cytosol. Metabolism (Formation/Degradation) of LeuPro, no gene assigned.
- 2 H2O + Leucyl-Seryl-Tryptophan ⇌ leucine + serine + tryptophan in the cytosol. Metabolism (Formation/Degradation) of LeuSerTrp, no gene assigned.
- H2O + Leucyl-Tryptophan ⇌ leucine + tryptophan in the cytosol. Metabolism (Formation/Degradation) of LeuTrp, no gene assigned.
- H2O + Leucyl-Valine ⇌ leucine + valine in the cytosol. Metabolism (Formation/Degradation) of LeuVal, no gene assigned.
- H2O + Phenylalanyl-Leucine ⇌ leucine + phenylalanine in the cytosol. Metabolism (Formation/Degradation) of PheLeu, no gene assigned.
- 2 H2O + Phenylalanyl-Tryptophanyl-Leucine ⇌ leucine + phenylalanine + tryptophan in the cytosol. Metabolism (Formation/Degradation) of PheTrpLeu, no gene assigned.
- 2 H2O + Tryptophanyl-Leucyl-Valine ⇌ leucine + tryptophan + valine in the cytosol. Metabolism (Formation/Degradation) of TrpLeuVal, no gene assigned.
- 2 H2O + Tryptophanyl-Prolyl-Leucine ⇌ leucine + proline + tryptophan in the cytosol. Metabolism (Formation/Degradation) of TrpProLeu, no gene assigned.
- 2 H2O + Valyl-Leucyl-Phenylalanine ⇌ leucine + phenylalanine + valine in the cytosol. Metabolism (Formation/Degradation) of ValLeuPhe, no gene assigned.
- 2 H2O + Methionyl-Tryptophanyl-Phenylalanine ⇌ methionine + phenylalanine + tryptophan in the cytosol. Metabolism (Formation/Degradation) of MetTrpPhe, no gene assigned.
- 2 H2O + Threonyl-Tyrosyl-Methionine ⇌ methionine + threonine + tyrosine in the cytosol. Metabolism (Formation/Degradation) of ThrTyrMet, no gene assigned.
- 2 H2O + Tryptophanyl-Methionyl-Valine ⇌ methionine + tryptophan + valine in the cytosol. Metabolism (Formation/Degradation) of TrpMetVal, no gene assigned.
- 2 H2O + Tyrosyl-Valyl-Methionine ⇌ methionine + tyrosine + valine in the cytosol. Metabolism (Formation/Degradation) of TyrValMet, no gene assigned.
- H2O + Phenylalanyl-Tyrosine ⇌ phenylalanine + tyrosine in the cytosol. Metabolism (Formation/Degradation) of PheTyr, no gene assigned.
- H2O + Phenylalanyl-Phenylalanine ⇌ 2 phenylalanine in the cytosol. Metabolism (Formation/Degradation) of PhePhe, no gene assigned.
- 2 H2O + Phenylalanyl-Seryl-Tryptophan ⇌ phenylalanine + serine + tryptophan in the cytosol. Metabolism (Formation/Degradation) of PheSerTrp, no gene assigned.
- H2O + Prolyl-Phenylalanine ⇌ phenylalanine + proline in the cytosol. Metabolism (Formation/Degradation) of ProPhe, no gene assigned.
- H2O + Tryptophanyl-Phenylalanine ⇌ phenylalanine + tryptophan in the cytosol. Metabolism (Formation/Degradation) of TrpPhe, no gene assigned.
- 2 H2O + Tyrosyl-Phenylalanyl-Tyrosine ⇌ phenylalanine + 2 tyrosine in the cytosol. Metabolism (Formation/Degradation) of TyrPheTyr, no gene assigned.
- 2 H2O + Tyrosyl-Tryptophanyl-Phenylalanine ⇌ phenylalanine + tryptophan + tyrosine in the cytosol. Metabolism (Formation/Degradation) of TyrTrpPhe, no gene assigned.
- 2 H2O + Valyl-Tryptophanyl-Phenylalanine ⇌ phenylalanine + tryptophan + valine in the cytosol. Metabolism (Formation/Degradation) of ValTrpPhe, no gene assigned.
- 2 H2O + Prolyl-Tryptophanyl-Threonine ⇌ proline + threonine + tryptophan in the cytosol. Metabolism (Formation/Degradation) of ProTrpThr, no gene assigned.
- 2 H2O + Prolyl-Prolyl-Proline ⇌ 3 proline in the cytosol. Metabolism (Formation/Degradation) of ProProPro, no gene assigned.
- 2 H2O + Tryptophanyl-Prolyl-Valine ⇌ proline + tryptophan + valine in the cytosol. Metabolism (Formation/Degradation) of TrpProVal, no gene assigned.
- 2 H2O + Valyl-Prolyl-Tryptophan ⇌ proline + tryptophan + valine in the cytosol. Metabolism (Formation/Degradation) of ValProTrp, no gene assigned.
- tryptophan + Glycylleucine ⇌ H2O + Tryptophanyl-Glycyl-Leucine in the cytosol. Metabolism (Formation/Degradation) of TrpGlyLeu, no gene assigned.
- tryptophan + Glycyl-Phenylalanine ⇌ H2O + Tryptophanyl-Glycyl-Phenylalanine in the cytosol. Metabolism (Formation/Degradation) of TrpGlyPhe, no gene assigned.
- tryptophan + L-Prolinylglycine ⇌ H+ + H2O + Tryptophanyl-Prolyl-Glycine in the cytosol. Metabolism (Formation/Degradation) of TrpProGly, no gene assigned.
- 2 H2O + Tryptophanyl-Seryl-Tyrosine ⇌ serine + tryptophan + tyrosine in the cytosol. Metabolism (Formation/Degradation) of TrpSerTyr, no gene assigned.
- 2 H2O + Tryptophanyl-Threonyl-Tyrosine ⇌ threonine + tryptophan + tyrosine in the cytosol. Metabolism (Formation/Degradation) of TrpThrTyr, no gene assigned.
- H2O + Tyrosyl-Threonine ⇌ threonine + tyrosine in the cytosol. Metabolism (Formation/Degradation) of TyrThr, no gene assigned.
- 2 H2O + Tryptophanyl-Tyrosyl-Tyrosine ⇌ tryptophan + 2 tyrosine in the cytosol. Metabolism (Formation/Degradation) of TrpTyrTyr, no gene assigned.
- 2 H2O + Valyl-Tryptophanyl-Valine ⇌ tryptophan + 2 valine in the cytosol. Metabolism (Formation/Degradation) of ValTrpVal, no gene assigned.
- H2O + Valyl-Valine ⇌ 2 valine in the cytosol. Metabolism (Formation/Degradation) of ValVal, no gene assigned.
- H2O + Tyrosyl-Tyrosine ⇌ 2 tyrosine in the cytosol. Metabolism (Formation/Degradation) of TyrTyr, no gene assigned.